AGORA2 Escherichia albertii TW07627: Ascorbate and aldarate metabolism
Organism: Escherichia albertii TW07627
4 reactions and 4 genes.

1. L-ascorbate 6-phosphate lactonase, EC 3.1.1.-
   L-ascorbate-6-phosphate + H2O => 3-keto-L-gulonate-6-phosphate + H+  (cytosol)
   Genes: g.1841.peg.3824
   MetaNetX MNXR68413

2. galactarate dehydratase, EC 4.2.1.42
   D-Galactarate => 5-Dehydro-4-deoxy-D-glucarate + H2O  (cytosol)
   Genes: ((g.1841.peg.4410)) or ((g.1841.peg.3730))
   MetaNetX MNXR2498

3. 5-dehydro-4-deoxyglucarate aldolase, EC 4.1.2.20
   5-Dehydro-4-deoxy-D-glucarate => 2-Hydroxy-3-oxopropanoate + Pyruvate  (cytosol)
   Genes: g.1841.peg.4585
   MetaNetX MNXR2674

4. 2-dehydro-3-deoxyglucarate aldolase (EC 4.1.2.20)
   2-Hydroxy-3-oxopropanoate + Pyruvate <=> 2-Dehydro-3-deoxy-D-glucarate  (cytosol)
   Genes: g.1841.peg.4585
   MetaNetX MNXR6097

Genes: g.1841.peg.4585, g.1841.peg.3824, g.1841.peg.4410, g.1841.peg.3730